Vitamins and Cofactor Biosynthesis in an organism or community that the file does not name
Subsystem of E_eligens (behzadk/ParaGEM), a genome-scale metabolic model of an organism or community that the file does not name. It holds 7 reactions and 4 genes.
The model file names no subsystems; reactions are grouped by the subsystem or pathway that their identifiers have in BiGG, VMH, KEGG or MetaCyc, so a group may be only a fragment of its pathway.

1. Hydroxymethylpyrimidine kinase (CTP)
   4-Amino-5-hydroxymethyl-2-methylpyrimidine + CTP -> 4-Amino-2-methyl-5-phosphomethylpyrimidine + CDP + H+  (cytosol)
   Genes: ACR73195_1

2. Hydroxymethylpyrimidine kinase (UTP)
   4-Amino-5-hydroxymethyl-2-methylpyrimidine + UTP -> 4-Amino-2-methyl-5-phosphomethylpyrimidine + H+ + UDP  (cytosol)
   Genes: ACR73195_1

3. Hydroxymethylpyrimidine kinase (GTP)
   4-Amino-5-hydroxymethyl-2-methylpyrimidine + GTP -> 4-Amino-2-methyl-5-phosphomethylpyrimidine + GDP + H+  (cytosol)
   Genes: ACR73195_1

4. 2C-methyl-D-erythritol 2,4 cyclodiphosphate dehydratase
   2-C-methyl-D-erythritol 2,4-cyclodiphosphate + H+ + Ferredoxin (reduced form 4:2) -> 1-hydroxy-2-methyl-2-(E)-butenyl 4-diphosphate + H2O + Ferredoxin (oxidized form 4:2)  (cytosol)
   Genes: ACR71862_1

5. 5,10-methylenetetrahydrofolate reductase (FADH2), EC 1.7.99.5
   FADH2 + H+ + 5,10-Methylenetetrahydrofolate -> 5-Methyltetrahydrofolate + FAD  (cytosol)
   Genes: ACR72280_1

6. Phosphopantothenate-cysteine ligase, EC 6.3.2.5
   D-4'-Phosphopantothenate + CTP + L-Cysteine -> N-((R)-4-Phosphopantothenoyl)-L-cysteine + CDP + H+ + Phosphate  (cytosol)
   Genes: ACR72156_1

7. Protoporphyrinogen oxidase (anaerobic, FAD)
   3 FAD + Protoporphyrinogen IX -> 3 FADH2 + Protoporphyrin  (cytosol)